Membrane Lipid Metabolism in an organism or community that the file does not name
Subsystem of GintestinalisAssemblageAWB (maureencarey/paradigm), a genome-scale metabolic model of an organism or community that the file does not name. It holds 13 reactions and 4 genes.
The model file names no subsystems; reactions are grouped by the subsystem or pathway that their identifiers have in BiGG, VMH, KEGG or MetaCyc, so a group may be only a fragment of its pathway.

reaction | equation | compartment | EC | gene rule | PMID
ACACT8r: Acetyl-CoA acyltransferase (hexadecanoyl-CoA), (r) | 3-Oxooctadecanoyl-CoA + CoA -> Acetyl-CoA + Palmitoyl-CoA (n-C16:0CoA) | cytoplasm | - | GL50803_3287-t26_1-p1 | -
ACACT2r: Acetyl-CoA C-acyltransferase (butanoyl-CoA) (r) | Acetyl-CoA + Butanoyl-CoA -> 3-Oxohexanoyl-CoA + CoA | cytoplasm | 2.3.1.16, 2.3.1.9 | GL50803_3287-t26_1-p1 | -
ACACT3r: Acetyl-CoA C-acyltransferase (hexanoyl-CoA) (r) | Acetyl-CoA + Hexanoyl-CoA (n-C6:0CoA) -> 3-Oxooctanoyl-CoA + CoA | cytoplasm | 2.3.1.9 | GL50803_3287-t26_1-p1 | -
VCACT: Acetyl-CoA C-acyltransferase (3-oxovaleryl-CoA) | Acetyl-CoA + Propanoyl-CoA -> 3-Ocopentanoyl-CoA + CoA | cytoplasm | - | GL50803_3287-t26_1-p1 | -
ACACT1r: Acetyl-CoA C-acetyltransferase | 2 Acetyl-CoA -> Acetoacetyl-CoA + CoA | cytoplasm | 2.3.1.9 | GL50803_3287-t26_1-p1 | -
KAT1: 3-ketoacyl-CoA thiolase | Acetoacetyl-CoA + CoA -> 2 Acetyl-CoA | cytoplasm | 2.3.1.9 | GL50803_3287-t26_1-p1 | -
ACCOAC: Acetyl-CoA carboxylase | Acetyl-CoA + ATP + Bicarbonate -> ADP + H+ + Malonyl CoA + Phosphate | cytoplasm | 6.4.1.2 | GL50803_12082-t26_1-p1 or GL50803_5247 or GL50803_113021-t26_1-p1 | -
MCOATA: Malonyl-CoA-ACP transacylase | Acyl carrier protein + Malonyl CoA -> CoA + Malonyl-[acyl-carrier protein] | cytoplasm | 2.3.1.-, 2.3.1.85, 2.3.1.0, 2.3.1.86, 2.3.1.39 | - | -
ACACT4r: Acetyl-CoA C-acyltransferase (octanoyl-CoA) (r) | Acetyl-CoA + Octanoyl-CoA (n-C8:0CoA) -> 3-Oxodecanoyl-CoA + CoA | cytoplasm | 2.3.1.16, 2.3.1.9 | GL50803_3287-t26_1-p1 | -
ACACT5r: Acetyl-CoA C-acyltransferase (decanoyl-CoA) (r) | Acetyl-CoA + Decanoyl-CoA (n-C10:0CoA) -> 3-Oxododecanoyl-CoA + CoA | cytoplasm | 2.3.1.9 | GL50803_3287-t26_1-p1 | -
ACACT6r: Acetyl-CoA C-acyltransferase (dodecanoyl-CoA) (r) | Acetyl-CoA + Dodecanoyl-CoA (n-C12:0CoA) -> 3-Oxotetradecanoyl-CoA + CoA | cytoplasm | 2.3.1.16, 2.3.1.9 | GL50803_3287-t26_1-p1 | -
ACACT7r: Acetyl-CoA C-acyltransferase (tetradecanoyl-CoA) (r) | Acetyl-CoA + Tetradecanoyl-CoA (n-C14:0CoA) -> 3-Oxohexadecanoyl-CoA + CoA | cytoplasm | 2.3.1.16, 2.3.1.155, 2.3.1.9 | GL50803_3287-t26_1-p1 | -
ACOATA: Acetyl-CoA ACP transacylase | Acyl carrier protein + Acetyl-CoA -> Acetyl-ACP + CoA | cytoplasm | 2.3.1.-, 2.3.1.180, 2.3.1.41, 2.3.1.179, 2.3.1.85, 2.3.1.86, 2.3.1.38 | - | -

Genes: GL50803_3287-t26_1-p1, GL50803_12082-t26_1-p1, GL50803_5247, GL50803_113021-t26_1-p1